R_intestinalis_L182 (cumbof/muODE): 4-deoxy-L-threo-hex-4-enopyranuronate degradation
Organism: an organism or community that the file does not name
8 reactions and 7 genes.

- ATP + 2-keto-3-deoxygluconate => H+ + ADP + 2-Keto-3-deoxy-6-phosphogluconate in the cytosol. ATP:2-dehydro-3-deoxy-D-gluconate 6-phosphotransferase (EC 2.7.1.178, 2.7.1.45), encoded by LR027880_1_3131. MetaNetX MNXR97216.
- 2-Keto-3-deoxy-6-phosphogluconate <=> Pyruvate + Glyceraldehyde3-phosphate in the cytosol. 2-dehydro-3-deoxy-D-gluconate-6-phosphate D-glyceraldehyde-3-phosphate-lyase (EC 4.1.2.55, 4.1.2.14), encoded by LR027880_1_933. KEGG R05605; MetaNetX MNXR97897.
- 2-Dehydro-3-deoxy-D-galactonate 6-phosphate <=> Pyruvate + Glyceraldehyde3-phosphate in the cytosol. 2-dehydro-3-deoxy-D-galactonate-6-phosphate D-glyceraldehyde-3-phosphate-lyase (pyruvate-forming) (EC 4.1.2.55, 4.1.2.14), encoded by LR027880_1_933. KEGG R01064; MetaNetX MNXR97220.
- (2R)-2-hydroxy-4-oxopentanedioate <=> Pyruvate + Glyoxalate in the cytosol. D-4-Hydroxy-2-oxoglutarate glyoxylate-lyase (EC 4.1.1.112), encoded by LR027880_1_2069 or LR027880_1_2070 or LR027880_1_933.
- NAD + 2-keto-3-deoxygluconate <=> H+ + NADH + 2,5-Diketo-3-deoxy-D-gluconate in the cytosol. 2-Dehydro-3-deoxy-D-gluconate:NAD+ 5-oxidoreductase (EC 1.1.1.127), encoded by LR027880_1_1804. MetaNetX MNXR107048.
- 5-Dehydro-4-deoxy-D-glucuronate <=> 2,5-Diketo-3-deoxy-D-gluconate in the cytosol. 5-Dehydro-4-deoxy-D-glucuronate ketol-isomerase (EC 5.3.1.17), encoded by LR027880_1_1798 or LR027880_1_1799. KEGG R04383; MetaNetX MNXR108856.
- 5-keto-4-deoxyuronate <=> 2,5-diketo-3-deoxygluconate in the cytosol. 4-deoxy-L-threo-5-hexulose uronate isomerase (EC 5.3.1.17), encoded by LR027880_1_1798 or LR027880_1_1799.
- ATP + 2-keto-3-deoxygluconate => H+ + ADP + 2-Dehydro-3-deoxy-D-galactonate 6-phosphate in the cytosol. ATP:2-dehydro-3-deoxy-D-gluconate 6-phosphotransferase (EC 2.7.1.178, 2.7.1.45), encoded by LR027880_1_3131.

Genes: LR027880_1_933, LR027880_1_3131, LR027880_1_1804, LR027880_1_1798, LR027880_1_1799, LR027880_1_2069, LR027880_1_2070